One subsystem of . (ModelSEED/MicrobiomeNotebooks), a genome-scale metabolic model of Anaerostipes caccae L1-92: 8 reactions and 12 genes.
The model file names no subsystems; reactions are grouped by the subsystem or pathway that their identifiers have in BiGG, VMH, KEGG or MetaCyc, so a group may be only a fragment of its pathway.

reaction | equation | compartment | EC | gene rule | PMID
(3R)-3-Hydroxybutanoyl-CoA hydro-lyase | (R)-3-Hydroxybutanoyl-CoA <=> H2O + Crotonyl-CoA | cytosol | 4.2.1.55 | KCEMEB_05875 or KCEMEB_10755 | -
(R)-Glycerate:NAD+ oxidoreductase | NAD + Glycerate <=> NADH + H+ + Tartronate semialdehyde | cytosol | 1.1.1.60 | KCEMEB_02015 | -
(R)-Glycerate:NADP+ oxidoreductase | NADP + Glycerate <=> NADPH + H+ + Tartronate semialdehyde | cytosol | 1.1.1.60 | KCEMEB_02015 | -
(R,R)-tartrate hydro-lyase (oxaloacetate-forming) | Tartrate => H2O + Oxaloacetate | cytosol | 4.2.1.32 | KCEMEB_00040 and KCEMEB_00035 | -
4-hydroxy-2-oxoglutarate glyoxylate-lyase (pyruvate-forming) | 4-Hydroxy-2-oxoglutarate <=> Pyruvate + Glyoxalate | cytosol | 4.1.3.16, 4.1.3.42 | (KCEMEB_02150 or KCEMEB_06475) and (KCEMEB_02150 or KCEMEB_06475) | -
2-Phosphoglycolate phosphohydrolase | H2O + 2-Phosphoglycolate => Phosphate + Glycolate | cytosol | 3.1.3.18 | KCEMEB_08360 or KCEMEB_12185 or KCEMEB_15245 | -
Glycolate:oxygen 2-oxidoreductase | O2 + Glycolate => H2O2 + Glyoxalate | cytosol | 1.1.3.15 | KCEMEB_04695 or KCEMEB_09610 | -
glycolaldehyde:NAD+ oxidoreductase | H2O + NAD + Glycolaldehyde => NADH + 2 H+ + Glycolate | cytosol | 1.2.1.21 | - | -

Subsystem: Glyoxylate and dicarboxylate metabolism